One subsystem of 83558.19 (emmamglass/Bacterial_Pathogens_GENRE_Database), a genome-scale metabolic model of Chlamydia pneumoniae: 40 reactions.
The model file names no subsystems; reactions are grouped by the subsystem or pathway that their identifiers have in BiGG, VMH, KEGG or MetaCyc, so a group may be only a fragment of its pathway.

- Squalene 2,3-oxide [extracellular] <-> Squalene 2,3-oxide [cytosol]. Squalene-2,3-epoxide endoplamic reticular transport, no gene assigned.
- Dethiobiotin [extracellular] <-> Dethiobiotin [cytosol]. Transport of dethiobiotin, mitochondrial, no gene assigned.
- Phosphate [extracellular] <-> ATP [cytosol] + ADP [cytosol] + Phosphate [cytosol]. ADP:ATP exchange, no gene assigned.
- TPP [extracellular] <-> TPP [cytosol]. Mitochondrial thiamine pyrophosphate carrier 1, no gene assigned.
- 2 H+ [extracellular] + K+ [extracellular] <-> K+ [cytosol] + 2 H+ [cytosol]. electrogenic potassium:proton antiport, no gene assigned.
- L-met-L-ala [extracellular] <-> L-met-L-ala [cytosol]. Dipeptide transport (met-ala), no gene assigned.
- Glycerophosphoglycerol [extracellular] <-> Glycerophosphoglycerol [cytosol]. glycerophoglycerol transport via diffusion (extracellular to periplasm), no gene assigned.
- 3MOP [extracellular] <-> 3MOP [cytosol]. 3Mop Reversible Trasport, no gene assigned.
- 2 H+ [extracellular] + 2 L-Histidine [extracellular] <-> 2 H+ [cytosol] + 2 L-Histidine [cytosol]. Cotransport of L-histidine and H+, no gene assigned.
- Histidine [extracellular] + H+ [extracellular] <-> H+ [cytosol] + L-Histidine [cytosol]. rxn11327, no gene assigned.
- Mn2+ [extracellular] + H+ [extracellular] <-> Mn2+ [cytosol] + H+ [cytosol]. manganese transport in via proton symport (EC 2.A.55.-.-), no gene assigned.
- 3 ADP [cytosol] + 3 Phosphate [extracellular] + 14 H+ [extracellular] <-> 3 H2O [cytosol] + 3 ATP [cytosol] + 11 H+ [cytosol]. Light_rxn_2, no gene assigned.
- CoproporphyrinogenIII [extracellular] <-> CoproporphyrinogenIII [cytosol]. -, no gene assigned.
- LL-2,6-Diaminopimelate [extracellular] + H2O [cytosol] + ATP [cytosol] -> ADP [cytosol] + Phosphate [cytosol] + H+ [cytosol] + LL-2,6-Diaminopimelate [cytosol]. ATP phosphohydrolase (polar-amino-acid-importing), no gene assigned.
- Ca2+ [extracellular] + Na+ [extracellular] <-> Ca2+ [cytosol] + Na+ [cytosol]. calcium / sodium antiporter, no gene assigned.
- 3 mql7 [extracellular] + H+ [extracellular] + Sulfite [extracellular] <-> 3 Menaquinone 7 [cytosol] + 3 H2O [cytosol] + H+ [cytosol] + H2S [cytosol]. Sulfite Reductase (menaquinone), no gene assigned.
- 2 Co3+ [extracellular] + mql7 [extracellular] <-> 2 H+ [cytosol] + 2 Co2+ [cytosol] + Menaquinone 7 [cytosol]. Co(III) Reductase: S. oneidensis, no gene assigned.
- H+ [extracellular] + Co2+ [extracellular] <-> H+ [cytosol] + Co2+ [cytosol]. cobalt (Co+2) transport out via proton antiport (periplasm), no gene assigned.
- 3-Methyl-2-oxobutanoate [extracellular] <-> 3-Methyl-2-oxobutanoate [cytosol]. 3-methyl-2-oxobutanoate transport, diffusion, mitochondrial, no gene assigned.
- 2 H+ [extracellular] + Mg [extracellular] <-> 2 H+ [cytosol] + Mg [cytosol]. magnesium (Mg+2) transport in/out via proton antiport (periplasm), no gene assigned.
- H+ [extracellular] <-> NADH [cytosol] + H+ [cytosol]. Nadh Transport, Glyoxysome, no gene assigned.
- L-Glutamate [extracellular] + L-Proline [extracellular] <-> L-Glutamate [cytosol] + L-Proline [cytosol]. -, no gene assigned.
- L-Glutamate [extracellular] + L-Aspartate [extracellular] <-> L-Glutamate [cytosol] + L-Aspartate [cytosol]. aspartate-glutamate peroxisomal shuttle, no gene assigned.
- L-Arginine [extracellular] + L-Glutamine [extracellular] <-> L-Arginine [cytosol] + L-Glutamine [cytosol]. sodium independent glutamine/arginine exchange, no gene assigned.
- 2 H+ [extracellular] + 2 L-Leucine [extracellular] <-> 2 H+ [cytosol] + 2 L-Leucine [cytosol]. Cotransport of L-leucine and H+, no gene assigned.
- 2 Cl- [extracellular] + H+ [extracellular] <-> H+ [cytosol] + 2 Cl- [cytosol]. Chloride/Proton Antiport, no gene assigned.
- 2 L-Alanine [extracellular] + 2 H+ [extracellular] <-> 2 L-Alanine [cytosol] + 2 H+ [cytosol]. Cotransport of L-alanine and H+, no gene assigned.
- H+ [extracellular] + L-Isoleucine [extracellular] <-> H+ [cytosol] + L-Isoleucine [cytosol]. Trans-Rxnbwi-115637.Ce.Maizeexp.Ile_Ile, no gene assigned.
- 2 Glycine [extracellular] + 2 H+ [extracellular] <-> 2 Glycine [cytosol] + 2 H+ [cytosol]. Cotransport of L-glycine and H+, no gene assigned.
- L-Tyrosine [extracellular] + H+ [extracellular] <-> H+ [cytosol] + L-Tyrosine [cytosol]. Trans-Rxnbwi-115637.Ce.Maizeexp.Tyr_Tyr (EC 2.A.3.1.-), no gene assigned.
- 2 L-Methionine [extracellular] + 2 H+ [extracellular] <-> 2 L-Methionine [cytosol] + 2 H+ [cytosol]. Cotransport of L-methionine and H+, no gene assigned.
- L-Tryptophan [extracellular] + H+ [extracellular] <-> L-Tryptophan [cytosol] + H+ [cytosol]. Trans-Rxnbwi-115637.Ce.Maizeexp.Trp_Trp (EC 2.A.3.1.-), no gene assigned.
- 2 L-Serine [extracellular] + 2 H+ [extracellular] <-> 2 L-Serine [cytosol] + 2 H+ [cytosol]. Cotransport of L-serine and H+, no gene assigned.
- D-Glucose [extracellular] + Phosphoenolpyruvate [cytosol] -> Pyruvate [cytosol] + D-glucose-6-phosphate [cytosol]. D-Glucose Transport Via Pep:Pyr Pts, no gene assigned.
- L-Threonine [extracellular] <-> L-Threonine [cytosol]. L-threonine transport via diffusion (extracellular to periplasm), no gene assigned.
- 2 H+ [extracellular] + 2 L-Cysteine [extracellular] <-> 2 H+ [cytosol] + 2 L-Cysteine [cytosol]. Cotransport of L-cysteine and H+, no gene assigned.
- H+ [extracellular] + L-Valine [extracellular] <-> H+ [cytosol] + L-Valine [cytosol]. Trans-Rxnbwi-115637.Ce.Maizeexp.Val_Val, no gene assigned.
- L-Asparagine [extracellular] <-> L-Asparagine [cytosol]. Trans-Rxnbwi-115362.Ce.Maizeexp.Asn_Asn, no gene assigned.
- 2 L-Phenylalanine [extracellular] + 2 H+ [extracellular] <-> 2 L-Phenylalanine [cytosol] + 2 H+ [cytosol]. Cotransport of L-phenylalanine and H+, no gene assigned.
- L-Lysine [extracellular] + H+ [extracellular] <-> L-Lysine [cytosol] + H+ [cytosol]. L-Lysine Transport Out Via Proton Antiport Reversible, no gene assigned.

Subsystem: Transport